Pathway: Oxidative phosphorylation - Blattabacterium sp. DPU
KEGG pathway blad00190
Organism: Blattabacterium sp. DPU (Prokaryotes > Bacteria > Bacteroidota > Blattabacterium)
The steps and any description are KEGG's general ones. This genome's genes are matched to them by orthology.
Class: Metabolism > Energy metabolism

## Reactions
* Succinate + Quinone => Fumarate + Hydroquinone. Quinone + Succinate <=> Hydroquinone + Fumarate (R02164, EC 1.3.5.1). Catalysed by succinate dehydrogenase flavoprotein subunit: G9C01_01065; succinate dehydrogenase iron-sulfur subunit: G9C01_01070; succinate dehydrogenase cytochrome b subunit: G9C01_01060.

## Other genes on the map
* G9C01_01270: NAD(P)/FAD-dependent oxidoreductase [K03885; EC 1.6.5.9]
* ccoN (G9C01_02340): (GenBank) cytochrome-c oxidase, cbb3-type subunit I [K15862; EC 7.1.1.9]
* G9C01_00010: F0F1 ATP synthase subunit alpha [K02111; EC 7.1.2.2, 7.2.2.1]
* G9C01_00670: F0F1 ATP synthase subunit beta [K02112; EC 7.1.2.2, 7.2.2.1]
* atpH (G9C01_00015): (GenBank) ATP synthase F1 subunit delta [K02113]
* G9C01_00675: F0F1 ATP synthase subunit epsilon [K02114]
* atpB (G9C01_00030): (GenBank) F0F1 ATP synthase subunit [K02108]
* atpF (G9C01_00020): (GenBank) F0F1 ATP synthase subunit [K02109]
* atpE (G9C01_00025): (GenBank) ATP synthase F0 subunit [K02110]
